Unassigned in an organism or community that the file does not name
Subsystem of iECABU_c1320 (pascalaldo/bigg_models_data), a genome-scale metabolic model of an organism or community that the file does not name. It holds 28 reactions and 33 genes.

1. aconitate isomerase (spontaneous), EC 5.3.3.7
   trans-Aconitate <=> cis-Aconitate  (cytosol)
   Genes: none (spontaneous)

2. Trans-aconitate methyltransferase, EC 2.1.1.144
   S-Adenosyl-L-methionine + trans-Aconitate => E-3-carboxy-2-pentenedioate 6-methyl ester + S-Adenosyl-L-homocysteine  (cytosol)
   Genes: ECABU_c17460

3. apolipoprotein N-acyltransferase (phosphatidylethanolamine, periplasm)
   phosphatidylethanolamine (dihexadecanoyl, n-C16:0) + applipoprotein => 2-Acyl-sn-glycero-3-phosphoethanolamine (n-C16:0) + lipoprotein  (periplasm)
   Genes: ECABU_c07050 and ECABU_c19310

4. apolipoprotein N-acyltransferase (phosphatidylglycerol, periplasm)
   Phosphatidylglycerol (dihexadecanoyl, n-C16:0) + applipoprotein => 2-Acyl-sn-glycero-3-phosphoglycerol (n-C16:0) + lipoprotein  (periplasm)
   Genes: ECABU_c07050 and ECABU_c19310

5. ATP maintenance requirement, EC 3.6.1.15, 3.6.1.3, 3.6.1.5
   H2O + ATP => ADP + Phosphate + H+  (cytosol)

6. catalase, EC 1.11.1.21, 1.11.1.6
   2 Hydrogen peroxide => O2 + 2 H2O  (cytosol)
   Genes: ECABU_c19880 or ECABU_c44540 Closed in the default model.

7. Carbamate kinase, EC 2.7.2.2
   CO2 + Ammonium + ATP <=> ADP + Carbamoyl phosphate + 2 H+  (cytosol)
   Genes: ECABU_c06000 or ECABU_c04190 or ECABU_c31550

8. choline dehydrogenase, EC 1.1.1, 1.1.1.1
   Choline + Nicotinamide adenine dinucleotide => H+ + Betaine aldehyde + Nicotinamide adenine dinucleotide - reduced  (cytosol)
   Genes: ECABU_c04070

9. betaine-aldehyde dehydrogenase, EC 1.2.1.8
   Nicotinamide adenine dinucleotide + Betaine aldehyde + H2O => Glycine betaine + 2 H+ + Nicotinamide adenine dinucleotide - reduced  (cytosol)
   Genes: ECABU_c04080

10. betaine-aldehyde dehydrogenase, EC 1.2.1.8
   Nicotinamide adenine dinucleotide phosphate + Betaine aldehyde + H2O => 2 H+ + Nicotinamide adenine dinucleotide phosphate - reduced + Glycine betaine  (cytosol)
   Genes: ECABU_c04080

11. Cyanide sulfurtransferase, EC 2.8.1.1
   Thiosulfate + Hydrogen cyanide => Sulfite + H+ + Thiocyanate  (cytosol)
   Genes: ECABU_c38450

12. DsbA protein reoxidation reaction (aerobic)
   periplasmic protein disulfide isomerase I (reduced) [periplasm] + Ubiquinone-8 [cytosol] => periplasmic protein disulfide isomerase I (oxidized) [periplasm] + Ubiquinol-8 [cytosol]
   Genes: ECABU_c43620 and ECABU_c14510

13. DsbA protein reoxidation reaction (anaerobic)
   periplasmic protein disulfide isomerase I (reduced) [periplasm] + Menaquinone 8 [cytosol] => periplasmic protein disulfide isomerase I (oxidized) [periplasm] + Menaquinol 8 [cytosol]
   Genes: ECABU_c43620 and ECABU_c14510

14. DsbC:glutathione thiotransferase
   protein disulfide isomerase II (oxidized) + 2 Reduced glutathione => Oxidized glutathione + protein disulfide isomerase II (reduced)  (periplasm)
   Genes: ECABU_c31740

15. DsbD reductase
   fused thiol:disulfide interchange protein (oxidized) + Reduced thioredoxin => fused thiol:disulfide interchange protein (reduced) + Oxidized thioredoxin  (cytosol)
   Genes: (ECABU_c46900 and ECABU_c28840) or (ECABU_c46900 and ECABU_c42610)

16. DsbG:glutathione thiotransferase
   periplasmic disulfide isomerase/thiol-disulphide oxidase (oxidized) + 2 Reduced glutathione => Oxidized glutathione + periplasmic disulfide isomerase/thiol-disulphide oxidase (reduced)  (periplasm)
   Genes: ECABU_c06550

17. flavodoxin reductase (NADPH)
   2 flavodoxin semi oxidized + Nicotinamide adenine dinucleotide phosphate - reduced => H+ + Nicotinamide adenine dinucleotide phosphate + 2 Flavodoxin reduced  (cytosol)
   Genes: (ECABU_c07380 and ECABU_c44300) or (ECABU_c31760 and ECABU_c44300)

18. glutaredoxin reductase, EC 1.8.4.2
   glutaredoxin (oxidized) + 2 Reduced glutathione => Oxidized glutathione + glutaredoxin (reduced)  (cytosol)
   Genes: ECABU_c12780 or ECABU_c40510 or ECABU_c19070 or ECABU_c08900

19. glutathione peridoxase, EC 1.11.1.9
   2 Reduced glutathione + Hydrogen peroxide => Oxidized glutathione + 2 H2O  (cytosol)
   Genes: ECABU_c19650

20. HCO3 equilibration reaction, EC 4.2.1.1
   CO2 + H2O <=> Bicarbonate + H+  (cytosol)
   Genes: ECABU_c01390

21. oxamate transcarbamoylase, EC 2.1.3.5
   Phosphate + Oxalureate => Carbamoyl phosphate + Oxamate  (cytosol)

22. Phosphonate hydrogenase (periplasm)
   H2O + Phosphonate => Phosphate + H2  (periplasm)
   Genes: ECABU_c04610

23. Selenophosphate synthase, EC 2.7.9.3
   Selenide + H2O + ATP => Phosphate + Selenophosphate + AMP  (cytosol)
   Genes: ECABU_c20230

24. superoxide dismutase, EC 1.15.1.1
   2 H+ + 2 Superoxide anion => Hydrogen peroxide + O2  (cytosol)
   Genes: ECABU_c44140 or ECABU_c19090 Closed in the default model.

25. superoxide dismutase, EC 1.15.1.1
   2 Superoxide anion + 2 H+ => Hydrogen peroxide + O2  (periplasm)
   Genes: ECABU_c18990 Closed in the default model.

26. hydrogen peroxide reductase (thioredoxin), EC 1.11.1.15, 1.11.1.16
   Reduced thioredoxin + Hydrogen peroxide => Oxidized thioredoxin + 2 H2O  (cytosol)
   Genes: (ECABU_c27920 and ECABU_c42610) or (ECABU_c27920 and ECABU_c28840) or ECABU_c19650

27. uricase, EC 1.7.3.3
   O2 + Urate + 2 H2O => Allantoin + CO2 + Hydrogen peroxide  (cytosol)

28. flavodoxin reductase NADPH, EC 1.19.1.1, 1.19.1.
   flavodoxin-oxidized + H+ + Nicotinamide adenine dinucleotide phosphate - reduced => flavodoxin-reduced + Nicotinamide adenine dinucleotide phosphate  (cytosol)
   Genes: (ECABU_c07380 and ECABU_c44300) or (ECABU_c31760 and ECABU_c44300)